Propanoate metabolism in Arabidopsis thaliana
Subsystem of Model Exported from COBRA Toolbox (emilpaulitz/PCM), a genome-scale metabolic model of Arabidopsis thaliana. It holds 38 reactions and 19 genes.

1. methylmalonyl-CoA epimerase (R02765), EC 5.1.99.1
   (R)-Methylmalonyl-CoA + 0.306794 prot_standard -> (S)-Methylmalonyl-CoA  (chloroplast)
   Note: Evidence and GPR from Uniprot or BRENDA

2. (2S,3R)-3-hydroxybutane-1,2,3-tricarboxylate hydro-lyase (R04425_EXP_1), EC 4.2.1.99
   (2S,3R)-3-Hydroxybutane-1,2,3-tricarboxylate + 19.6508 prot_Q9SIB9 -> H2O, water + (Z)-But-2-ene-1,2,3-tricarboxylate  (chloroplast)
   Genes: ACO3 [At2g05710]
   Note: Evidence and GPR from Uniprot or BRENDA

3. (2S,3R)-3-hydroxybutane-1,2,3-tricarboxylate hydro-lyase (R04425_EXP_2), EC 4.2.1.99
   (2S,3R)-3-Hydroxybutane-1,2,3-tricarboxylate + 19.7016 prot_Q94A28 -> H2O, water + (Z)-But-2-ene-1,2,3-tricarboxylate  (chloroplast)
   Genes: ACO2 [At4g26970]
   Note: Evidence and GPR from Uniprot or BRENDA

4. (2S,3R)-3-hydroxybutane-1,2,3-tricarboxylate hydro-lyase (R04425_EXP_3), EC 4.2.1.99
   (2S,3R)-3-Hydroxybutane-1,2,3-tricarboxylate + 17.8257 prot_Q42560 -> H2O, water + (Z)-But-2-ene-1,2,3-tricarboxylate  (chloroplast)
   Genes: ACO1 [At4g35830]
   Note: Evidence and GPR from Uniprot or BRENDA

5. malonyl-CoA carboxy-lyase (acetyl-CoA-forming) (R00233), EC 4.1.1.9
   H+, proton + [FA0705] CoA 3:1;O2 [Malonyl-Coenzyme A] + 0.306794 prot_standard -> [FA0705] CoA 2:0 [Acetyl coenzyme A] + CO2, carbon dioxide  (chloroplast)
   Note: Evidence and GPR from Uniprot or BRENDA

6. Propionyladenylate:CoA propionyltransferase (R00926_EXP_1), EC 6.2.1.1
   2 H+, proton + Propionyladenylate + Coenzyme A + 0.00175458 prot_Q84P21 -> Adenosine 5-monophosphate + Propanoyl-CoA  (chloroplast)
   Genes: OPCL1 [At1g20510]

7. Propionyladenylate:CoA propionyltransferase (reversible) (R00926_REV_EXP_1), EC 6.2.1.1
   Adenosine 5-monophosphate + Propanoyl-CoA + 0.00175458 prot_Q84P21 -> 2 H+, proton + Propionyladenylate + Coenzyme A  (chloroplast)
   Genes: OPCL1 [At1g20510]

8. Propionyladenylate:CoA propionyltransferase (R00926_EXP_2), EC 6.2.1.1
   2 H+, proton + Propionyladenylate + Coenzyme A + 0.00241989 prot_B9DGD6 -> Adenosine 5-monophosphate + Propanoyl-CoA  (chloroplast)
   Genes: ACS [At5g36880]

9. Propionyladenylate:CoA propionyltransferase (reversible) (R00926_REV_EXP_2), EC 6.2.1.1
   Adenosine 5-monophosphate + Propanoyl-CoA + 0.00241989 prot_B9DGD6 -> 2 H+, proton + Propionyladenylate + Coenzyme A  (chloroplast)
   Genes: ACS [At5g36880]

10. ATP:propanoate adenylyltransferase (R01354_EXP_1), EC 6.2.1.1
   Adenosine 5-triphosphate + 2 H+, proton + Propanoate + 0.00175458 prot_Q84P21 -> Diphosphate, Pyrophosphate + Propionyladenylate  (chloroplast)
   Genes: OPCL1 [At1g20510]

11. ATP:propanoate adenylyltransferase (reversible) (R01354_REV_EXP_1), EC 6.2.1.1
   Diphosphate, Pyrophosphate + Propionyladenylate + 0.00175458 prot_Q84P21 -> Adenosine 5-triphosphate + 2 H+, proton + Propanoate  (chloroplast)
   Genes: OPCL1 [At1g20510]

12. ATP:propanoate adenylyltransferase (R01354_EXP_2), EC 6.2.1.1
   Adenosine 5-triphosphate + 2 H+, proton + Propanoate + 0.00241989 prot_B9DGD6 -> Diphosphate, Pyrophosphate + Propionyladenylate  (chloroplast)
   Genes: ACS [At5g36880]

13. ATP:propanoate adenylyltransferase (reversible) (R01354_REV_EXP_2), EC 6.2.1.1
   Diphosphate, Pyrophosphate + Propionyladenylate + 0.00241989 prot_B9DGD6 -> Adenosine 5-triphosphate + 2 H+, proton + Propanoate  (chloroplast)
   Genes: ACS [At5g36880]

14. 3-hydroxypropanoate:NAD+ oxidoreductase (reversible) (R01608_REV), EC 1.1.1.59
   Nicotinamide adenine dinucleotide - reduced + H+, proton + 3-Oxopropanoate + 0.306794 prot_standard -> 3-Hydroxypropanoate + Nicotinamide adenine dinucleotide  (chloroplast)
   Note: Evidence and GPR from Uniprot or BRENDA

15. 3-hydroxypropanoate:NAD+ oxidoreductase (R01608), EC 1.1.1.59
   3-Hydroxypropanoate + Nicotinamide adenine dinucleotide + 0.306794 prot_standard -> Nicotinamide adenine dinucleotide - reduced + H+, proton + 3-Oxopropanoate  (chloroplast)
   Note: Evidence and GPR from Uniprot or BRENDA

16. aldose reductase (methylglyoxal) (R02528_EXP_1), EC 1.1.1.-
   Nicotinamide adenine dinucleotide phosphate - reduced + H+, proton + Methylglyoxal + 0.181939 prot_F4I907 -> Nicotinamide adenine dinucleotide phosphate + Hydroxyacetone  (chloroplast)
   Genes: GLYR2 [At1g17650]
   Note: Imported from aragem model, gpr from Uniprot

17. aldose reductase (methylglyoxal) (R02528_EXP_2), EC 1.1.1.-
   Nicotinamide adenine dinucleotide phosphate - reduced + H+, proton + Methylglyoxal + 0.167609 prot_Q9SA18 -> Nicotinamide adenine dinucleotide phosphate + Hydroxyacetone  (chloroplast)
   Genes: AK-HSDH I [At1g31230]
   Note: Imported from aragem model, gpr from Uniprot

18. aldose reductase (methylglyoxal) (R02528_EXP_3), EC 1.1.1.-
   Nicotinamide adenine dinucleotide phosphate - reduced + H+, proton + Methylglyoxal + 0.574537 prot_Q9CA83 -> Nicotinamide adenine dinucleotide phosphate + Hydroxyacetone  (chloroplast)
   Genes: NADP-ME4 [At1g79750]
   Note: Imported from aragem model, gpr from Uniprot

19. aldose reductase (methylglyoxal) (R02528_EXP_4), EC 1.1.1.-
   Nicotinamide adenine dinucleotide phosphate - reduced + H+, proton + Methylglyoxal + 17.305 prot_Q05758 -> Nicotinamide adenine dinucleotide phosphate + Hydroxyacetone  (chloroplast)
   Genes: AT3G58610 [At3g58610]
   Note: Imported from aragem model, gpr from Uniprot

20. aldose reductase (methylglyoxal) (R02528_EXP_5), EC 1.1.1.-
   Nicotinamide adenine dinucleotide phosphate - reduced + H+, proton + Methylglyoxal + 4.014 prot_Q93ZA0 -> Nicotinamide adenine dinucleotide phosphate + Hydroxyacetone  (chloroplast)
   Genes: NYC1 [At4g13250]
   Note: Imported from aragem model, gpr from Uniprot

21. aldose reductase (methylglyoxal) (R02528_EXP_6), EC 1.1.1.-
   Nicotinamide adenine dinucleotide phosphate - reduced + H+, proton + Methylglyoxal + 0.231567 prot_O81852 -> Nicotinamide adenine dinucleotide phosphate + Hydroxyacetone  (chloroplast)
   Genes: AK-HSDH II [At4g19710]
   Note: Imported from aragem model, gpr from Uniprot

22. aldose reductase (methylglyoxal) (R02528_EXP_7), EC 1.1.1.-
   Nicotinamide adenine dinucleotide phosphate - reduced + H+, proton + Methylglyoxal + 26.1912 prot_Q8LEU3 -> Nicotinamide adenine dinucleotide phosphate + Hydroxyacetone  (chloroplast)
   Genes: NOL [At5g04900]
   Note: Imported from aragem model, gpr from Uniprot

23. enzyme N6-(dihydrolipoyl)lysine:NAD+ oxidoreductase (reversible) (R07618_REV_EXP_1), EC 1.8.1.4
   Nicotinamide adenine dinucleotide - reduced + H+, proton + Enzyme N6-(lipoyl)lysine + 0.035785 prot_O65396 + 0.0916071 prot_O80988 + 0.0144098 prot_Q9LQL0 + 0.0434686 prot_Q9M5K3 -> Enzyme N6-(dihydrolipoyl)lysine + Nicotinamide adenine dinucleotide  (chloroplast)
   Genes: AT1G11860 [At1g11860] and AT1G32470 [At1g32470] and mtLPD1 [At1g48030] and GLDP2 [At2g26080]

24. enzyme N6-(dihydrolipoyl)lysine:NAD+ oxidoreductase (R07618_EXP_1), EC 1.8.1.4
   Enzyme N6-(dihydrolipoyl)lysine + Nicotinamide adenine dinucleotide + 0.035785 prot_O65396 + 0.0916071 prot_O80988 + 0.0144098 prot_Q9LQL0 + 0.0434686 prot_Q9M5K3 -> Nicotinamide adenine dinucleotide - reduced + H+, proton + Enzyme N6-(lipoyl)lysine  (chloroplast)
   Genes: AT1G11860 [At1g11860] and AT1G32470 [At1g32470] and mtLPD1 [At1g48030] and GLDP2 [At2g26080]

25. enzyme N6-(dihydrolipoyl)lysine:NAD+ oxidoreductase (reversible) (R07618_REV_EXP_2), EC 1.8.1.4
   Nicotinamide adenine dinucleotide - reduced + H+, proton + Enzyme N6-(lipoyl)lysine + 0.035785 prot_O65396 + 0.0916071 prot_O80988 + 0.0144501 prot_P25855 + 0.0434686 prot_Q9M5K3 -> Enzyme N6-(dihydrolipoyl)lysine + Nicotinamide adenine dinucleotide  (chloroplast)
   Genes: AT1G11860 [At1g11860] and mtLPD1 [At1g48030] and GLDP2 [At2g26080] and GDCH [At2g35370]

26. enzyme N6-(dihydrolipoyl)lysine:NAD+ oxidoreductase (R07618_EXP_2), EC 1.8.1.4
   Enzyme N6-(dihydrolipoyl)lysine + Nicotinamide adenine dinucleotide + 0.035785 prot_O65396 + 0.0916071 prot_O80988 + 0.0144501 prot_P25855 + 0.0434686 prot_Q9M5K3 -> Nicotinamide adenine dinucleotide - reduced + H+, proton + Enzyme N6-(lipoyl)lysine  (chloroplast)
   Genes: AT1G11860 [At1g11860] and mtLPD1 [At1g48030] and GLDP2 [At2g26080] and GDCH [At2g35370]

27. enzyme N6-(dihydrolipoyl)lysine:NAD+ oxidoreductase (reversible) (R07618_REV_EXP_3), EC 1.8.1.4
   Nicotinamide adenine dinucleotide - reduced + H+, proton + Enzyme N6-(lipoyl)lysine + 0.035785 prot_O65396 + 0.0916071 prot_O80988 + 0.0144098 prot_Q9LQL0 + 0.043467 prot_Q9M5K2 -> Enzyme N6-(dihydrolipoyl)lysine + Nicotinamide adenine dinucleotide  (chloroplast)
   Genes: AT1G11860 [At1g11860] and AT1G32470 [At1g32470] and GLDP2 [At2g26080] and mtLPD2 [At3g17240]

28. enzyme N6-(dihydrolipoyl)lysine:NAD+ oxidoreductase (R07618_EXP_3), EC 1.8.1.4
   Enzyme N6-(dihydrolipoyl)lysine + Nicotinamide adenine dinucleotide + 0.035785 prot_O65396 + 0.0916071 prot_O80988 + 0.0144098 prot_Q9LQL0 + 0.043467 prot_Q9M5K2 -> Nicotinamide adenine dinucleotide - reduced + H+, proton + Enzyme N6-(lipoyl)lysine  (chloroplast)
   Genes: AT1G11860 [At1g11860] and AT1G32470 [At1g32470] and GLDP2 [At2g26080] and mtLPD2 [At3g17240]

29. enzyme N6-(dihydrolipoyl)lysine:NAD+ oxidoreductase (reversible) (R07618_REV_EXP_4), EC 1.8.1.4
   Nicotinamide adenine dinucleotide - reduced + H+, proton + Enzyme N6-(lipoyl)lysine + 0.035785 prot_O65396 + 0.0909219 prot_Q94B78 + 0.0144098 prot_Q9LQL0 + 0.0434686 prot_Q9M5K3 -> Enzyme N6-(dihydrolipoyl)lysine + Nicotinamide adenine dinucleotide  (chloroplast)
   Genes: AT1G11860 [At1g11860] and AT1G32470 [At1g32470] and mtLPD1 [At1g48030] and GLDP1 [At4g33010]

30. enzyme N6-(dihydrolipoyl)lysine:NAD+ oxidoreductase (R07618_EXP_4), EC 1.8.1.4
   Enzyme N6-(dihydrolipoyl)lysine + Nicotinamide adenine dinucleotide + 0.035785 prot_O65396 + 0.0909219 prot_Q94B78 + 0.0144098 prot_Q9LQL0 + 0.0434686 prot_Q9M5K3 -> Nicotinamide adenine dinucleotide - reduced + H+, proton + Enzyme N6-(lipoyl)lysine  (chloroplast)
   Genes: AT1G11860 [At1g11860] and AT1G32470 [At1g32470] and mtLPD1 [At1g48030] and GLDP1 [At4g33010]

31. enzyme N6-(dihydrolipoyl)lysine:NAD+ oxidoreductase (reversible) (R07618_REV_EXP_5), EC 1.8.1.4
   Nicotinamide adenine dinucleotide - reduced + H+, proton + Enzyme N6-(lipoyl)lysine + 0.035785 prot_O65396 + 0.0916071 prot_O80988 + 0.0144501 prot_P25855 + 0.043467 prot_Q9M5K2 -> Enzyme N6-(dihydrolipoyl)lysine + Nicotinamide adenine dinucleotide  (chloroplast)
   Genes: AT1G11860 [At1g11860] and GLDP2 [At2g26080] and GDCH [At2g35370] and mtLPD2 [At3g17240]

32. enzyme N6-(dihydrolipoyl)lysine:NAD+ oxidoreductase (R07618_EXP_5), EC 1.8.1.4
   Enzyme N6-(dihydrolipoyl)lysine + Nicotinamide adenine dinucleotide + 0.035785 prot_O65396 + 0.0916071 prot_O80988 + 0.0144501 prot_P25855 + 0.043467 prot_Q9M5K2 -> Nicotinamide adenine dinucleotide - reduced + H+, proton + Enzyme N6-(lipoyl)lysine  (chloroplast)
   Genes: AT1G11860 [At1g11860] and GLDP2 [At2g26080] and GDCH [At2g35370] and mtLPD2 [At3g17240]

33. enzyme N6-(dihydrolipoyl)lysine:NAD+ oxidoreductase (reversible) (R07618_REV_EXP_6), EC 1.8.1.4
   Nicotinamide adenine dinucleotide - reduced + H+, proton + Enzyme N6-(lipoyl)lysine + 0.035785 prot_O65396 + 0.0144501 prot_P25855 + 0.0909219 prot_Q94B78 + 0.0434686 prot_Q9M5K3 -> Enzyme N6-(dihydrolipoyl)lysine + Nicotinamide adenine dinucleotide  (chloroplast)
   Genes: AT1G11860 [At1g11860] and mtLPD1 [At1g48030] and GDCH [At2g35370] and GLDP1 [At4g33010]

34. enzyme N6-(dihydrolipoyl)lysine:NAD+ oxidoreductase (R07618_EXP_6), EC 1.8.1.4
   Enzyme N6-(dihydrolipoyl)lysine + Nicotinamide adenine dinucleotide + 0.035785 prot_O65396 + 0.0144501 prot_P25855 + 0.0909219 prot_Q94B78 + 0.0434686 prot_Q9M5K3 -> Nicotinamide adenine dinucleotide - reduced + H+, proton + Enzyme N6-(lipoyl)lysine  (chloroplast)
   Genes: AT1G11860 [At1g11860] and mtLPD1 [At1g48030] and GDCH [At2g35370] and GLDP1 [At4g33010]

35. enzyme N6-(dihydrolipoyl)lysine:NAD+ oxidoreductase (reversible) (R07618_REV_EXP_7), EC 1.8.1.4
   Nicotinamide adenine dinucleotide - reduced + H+, proton + Enzyme N6-(lipoyl)lysine + 0.035785 prot_O65396 + 0.0909219 prot_Q94B78 + 0.0144098 prot_Q9LQL0 + 0.043467 prot_Q9M5K2 -> Enzyme N6-(dihydrolipoyl)lysine + Nicotinamide adenine dinucleotide  (chloroplast)
   Genes: AT1G11860 [At1g11860] and AT1G32470 [At1g32470] and mtLPD2 [At3g17240] and GLDP1 [At4g33010]

36. enzyme N6-(dihydrolipoyl)lysine:NAD+ oxidoreductase (R07618_EXP_7), EC 1.8.1.4
   Enzyme N6-(dihydrolipoyl)lysine + Nicotinamide adenine dinucleotide + 0.035785 prot_O65396 + 0.0909219 prot_Q94B78 + 0.0144098 prot_Q9LQL0 + 0.043467 prot_Q9M5K2 -> Nicotinamide adenine dinucleotide - reduced + H+, proton + Enzyme N6-(lipoyl)lysine  (chloroplast)
   Genes: AT1G11860 [At1g11860] and AT1G32470 [At1g32470] and mtLPD2 [At3g17240] and GLDP1 [At4g33010]

37. enzyme N6-(dihydrolipoyl)lysine:NAD+ oxidoreductase (reversible) (R07618_REV_EXP_8), EC 1.8.1.4
   Nicotinamide adenine dinucleotide - reduced + H+, proton + Enzyme N6-(lipoyl)lysine + 0.035785 prot_O65396 + 0.0144501 prot_P25855 + 0.0909219 prot_Q94B78 + 0.043467 prot_Q9M5K2 -> Enzyme N6-(dihydrolipoyl)lysine + Nicotinamide adenine dinucleotide  (chloroplast)
   Genes: AT1G11860 [At1g11860] and GDCH [At2g35370] and mtLPD2 [At3g17240] and GLDP1 [At4g33010]

38. enzyme N6-(dihydrolipoyl)lysine:NAD+ oxidoreductase (R07618_EXP_8), EC 1.8.1.4
   Enzyme N6-(dihydrolipoyl)lysine + Nicotinamide adenine dinucleotide + 0.035785 prot_O65396 + 0.0144501 prot_P25855 + 0.0909219 prot_Q94B78 + 0.043467 prot_Q9M5K2 -> Nicotinamide adenine dinucleotide - reduced + H+, proton + Enzyme N6-(lipoyl)lysine  (chloroplast)
   Genes: AT1G11860 [At1g11860] and GDCH [At2g35370] and mtLPD2 [At3g17240] and GLDP1 [At4g33010]